Nitrogen metabolism in Clostridium acetobutylicum ATCC 824
Subsystem of Clostridium acetobutylicum ATCC 824 (ModelSEED/ProjectNotebooks), a genome-scale metabolic model of Clostridium acetobutylicum ATCC 824. It holds 3 reactions and 4 genes.
The model file names no subsystems; reactions are grouped by the subsystem or pathway that their identifiers have in BiGG, VMH, KEGG or MetaCyc, so a group may be only a fragment of its pathway.

1. Carbonic acid hydro-lyase, EC 4.2.1.1
   H+ + H2CO3 ⇌ H2O + CO2  (cytosol)
   Genes: peg_2625

2. carbamate hydro-lyase, EC 3.5.1.110, 4.2.1.104
   2 H+ + Carbamate ⇌ NH3 + CO2  (cytosol)
   Genes: none (spontaneous)

3. reduced ferredoxin:dinitrogen oxidoreductase (ATP-hydrolysing), EC 1.18.6.1
   N2 + 8 Reducedferredoxin + 16 ATP + 16 H2O ⇌ H2 + 2 NH3 + 16 Phosphate + 6 H+ + 8 Oxidizedferredoxin + 16 ADP  (cytosol)
   Genes: peg_426 or peg_427 or peg_423

Genes: peg_2625, peg_426, peg_427, peg_423